Murein Biosynthesis in an organism or community that the file does not name
Subsystem of iECIAI39_1322 (pascalaldo/bigg_models_data), a genome-scale metabolic model of an organism or community that the file does not name. It holds 15 reactions and 10 genes.

- 2 Undecaprenyl-diphospho-N-acetylmuramoyl-(N-acetylglucosamine)-L-ala-D-glu-meso-2,6-diaminopimeloyl-D-ala-D-ala [cytosol] => two linked disacharide pentapeptide murein units (uncrosslinked, middle of chain) [periplasm] + 2 H+ [cytosol] + 2 Undecaprenyl diphosphate [cytosol]. murein polymerizing transglycosylase, encoded by (ECIAI39_3874 and ECIAI39_2094) or (ECIAI39_0153 and ECIAI39_2094) or (ECIAI39_2094 and ECIAI39_2720).
- two linked disacharide pentapeptide murein units (uncrosslinked, middle of chain) => two disacharide linked murein units, pentapeptide crosslinked tetrapeptide (A2pm->D-ala) (middle of chain) + D-Alanine in the periplasm. murein crosslinking transpeptidase 1A:(A2pm->D-ala) (periplasm), encoded by ECIAI39_0087 or ECIAI39_0610 or ECIAI39_0153 or ECIAI39_3874.
- two disacharide linked murein units, pentapeptide crosslinked tetrapeptide (A2pm->D-ala) (middle of chain) + H2O => D-Alanine + two disacharide linked murein units, tetrapeptide corsslinked tetrapeptide (A2pm->D-ala) (middle of chain) in the periplasm. murein D,D-carboxypeptidase (murein5px4p) (periplasm) (EC 3.4.16.4), encoded by ECIAI39_0607 or ECIAI39_3677 or ECIAI39_0818 or ECIAI39_1006.
- H2O + two disacharide linked murein units, pentapeptide crosslinked tetrapeptide (A2pm->D-ala) (middle of chain) => D-Alanyl-D-alanine + two disacharide linked murein units, tripeptide crosslinked tetrapeptide (A2pm->D-ala) (middle of chain) in the periplasm. murein L,D-carboxypeptidase (murein5px4p) (periplasm) (EC 3.4.17.13), no gene assigned.
- two linked disacharide pentapeptide murein units (uncrosslinked, middle of chain) => D-Alanyl-D-alanine + two disacharide linked murein units, pentapeptide corsslinked tripeptide (A2pm->A2pm) (middle of chain) in the periplasm. murein crosslinking transpeptidase 1B:(A2pm->A2pm) (periplasm), encoded by ECIAI39_0153 or ECIAI39_3874.
- two disacharide linked murein units, pentapeptide corsslinked tripeptide (A2pm->A2pm) (middle of chain) + H2O => D-Alanyl-D-alanine + two disacharide linked murein units, tripeptide crosslinked tripeptide (A2pm->A2pm) (middle of chain) in the periplasm. murein L,D-carboxypeptidase (murein5px3p) (periplasm) (EC 3.4.17.13), no gene assigned.
- two linked disacharide pentapeptide murein units (uncrosslinked, middle of chain) + H2O => two linked disacharide pentapeptide and tetrapeptide murein units (uncrosslinked, middle of chain) + D-Alanine in the periplasm. murein D,D-carboxypeptidase (murein5p5p) (periplasm) (EC 3.4.16.4), encoded by ECIAI39_0607 or ECIAI39_3677 or ECIAI39_0818 or ECIAI39_1006.
- H2O + two linked disacharide pentapeptide and tetrapeptide murein units (uncrosslinked, middle of chain) => D-Alanine + two linked disacharide tetrapeptide murein units (uncrosslinked, middle of chain) in the periplasm. murein D,D-carboxypeptidase (murein5p4p) (periplasm) (EC 3.4.16.4), encoded by ECIAI39_0607 or ECIAI39_3677 or ECIAI39_0818 or ECIAI39_1006.
- H2O + two linked disacharide tetrapeptide murein units (uncrosslinked, middle of chain) => D-Alanine + two linked disacharide tetrapeptide and tripeptide murein units (uncrosslinked, middle of chain) in the periplasm. murein L,D-carboxypeptidase (murein4p4p) (periplasm) (EC 3.4.17.13), no gene assigned.
- H2O + two linked disacharide tetrapeptide and tripeptide murein units (uncrosslinked, middle of chain) => D-Alanine + two linked disacharide tripeptide murein units (uncrosslinked, middle of chain) in the periplasm. murein L,D-carboxypeptidase (murein4p3p) (periplasm) (EC 3.4.17.13), no gene assigned.
- two linked disacharide pentapeptide murein units (uncrosslinked, middle of chain) + H2O => two linked disacharide pentapeptide and tripeptide murein units (uncrosslinked, middle of chain) + D-Alanyl-D-alanine in the periplasm. murein L,D-carboxypeptidase (murein5p5p) (periplasm) (EC 3.4.17.13), no gene assigned.
- H2O + two linked disacharide pentapeptide and tripeptide murein units (uncrosslinked, middle of chain) => D-Alanine + two linked disacharide tetrapeptide and tripeptide murein units (uncrosslinked, middle of chain) in the periplasm. murein D,D-carboxypeptidase (murein5p3p) (periplasm) (EC 3.4.16.4), encoded by ECIAI39_0607 or ECIAI39_3677 or ECIAI39_0818 or ECIAI39_1006.
- two linked disacharide pentapeptide murein units (uncrosslinked, middle of chain) [periplasm] + Undecaprenyl-diphospho-N-acetylmuramoyl-(N-acetylglucosamine)-L-ala-D-glu-meso-2,6-diaminopimeloyl-D-ala-D-ala [cytosol] => three linked disacharide pentapeptide murein units (uncrosslinked, middle of chain) [periplasm] + H+ [cytosol] + Undecaprenyl diphosphate [cytosol]. murein polymerizing transglycosylase 2 (three linked units), encoded by (ECIAI39_3874 and ECIAI39_2094) or (ECIAI39_0153 and ECIAI39_2094) or (ECIAI39_2094 and ECIAI39_2720).
- three linked disacharide pentapeptide murein units (uncrosslinked, middle of chain) => three disacharide linked murein units (pentapeptide crosslinked tetrapeptide (A2pm->D-ala) tetrapeptide corsslinked tetrapeptide (A2pm->D-ala)) (middle of chain) + 2 D-Alanine in the periplasm. murein crosslinking transpeptidase 1A:(A2pm->D-ala) (periplasm), encoded by ECIAI39_0087 or ECIAI39_0610 or ECIAI39_3874 or ECIAI39_0153.
- H2O + three disacharide linked murein units (pentapeptide crosslinked tetrapeptide (A2pm->D-ala) tetrapeptide corsslinked tetrapeptide (A2pm->D-ala)) (middle of chain) => D-Alanine + three disacharide linked murein units (tetrapeptide crosslinked tetrapeptide (A2pm->D-ala) & tetrapeptide corsslinked tetrapeptide (A2pm->D-ala)) (middle of chain) in the periplasm. murein D,D-carboxypeptidase (murein5px4px4p) (periplasm) (EC 3.4.16.4), encoded by ECIAI39_0607 or ECIAI39_3677 or ECIAI39_0818 or ECIAI39_1006.

Genes: ECIAI39_0087, ECIAI39_0610, ECIAI39_0153, ECIAI39_3874, ECIAI39_0607, ECIAI39_3677, ECIAI39_0818, ECIAI39_1006, ECIAI39_2094, ECIAI39_2720